Metabolic pathways - Corvus brachyrhynchos (American crow) (part 2 of 12)
KEGG pathway cbrc01100
Organism: Corvus brachyrhynchos (American crow) (Eukaryotes > Animals > Birds > Passeriformes)
Derived from the reference map by orthology, which does not show that the pathway is active here.

[Pentose phosphate pathway (Pentose phosphate cycle) (module M00004, complete in this genome)]
(2) D-Glucono-1,5-lactone 6-phosphate <=> 6-Phospho-D-gluconate. D-Glucono-1,5-lactone 6-phosphate + H2O <=> 6-Phospho-D-gluconate (R02035, EC 3.1.1.31). Catalysed by hexose-6-phosphate dehydrogenase: H6PD.
(3) 6-Phospho-D-gluconate <=> D-Ribulose 5-phosphate. 6-Phospho-D-gluconate + NADP+ <=> D-Ribulose 5-phosphate + CO2 + NADPH + H+ (R01528, EC 1.1.1.44). Catalysed by 6-phosphogluconate dehydrogenase: PGD (103622237). Alternatively: 6-Phospho-D-gluconate + NAD+ <=> D-Ribulose 5-phosphate + CO2 + NADH + H+ (R10221, EC 1.1.1.343). Catalysed by 6-phosphogluconate dehydrogenase: PGD.
(4) D-Ribulose 5-phosphate <=> D-Xylulose 5-phosphate (R01529, EC 5.1.3.1). Catalysed by ribulose-phosphate 3-epimerase: 103624283, 103624334.
(5) From the product of step 3: D-Ribulose 5-phosphate <=> D-Ribose 5-phosphate. D-Ribose 5-phosphate <=> D-Ribulose 5-phosphate (R01056, EC 5.3.1.6). Catalysed by ribose 5-phosphate isomerase A: RPIA (103625654).
(6) D-Ribose 5-phosphate + D-Xylulose 5-phosphate <=> Sedoheptulose 7-phosphate + D-Glyceraldehyde 3-phosphate. Sedoheptulose 7-phosphate + D-Glyceraldehyde 3-phosphate <=> D-Ribose 5-phosphate + D-Xylulose 5-phosphate (R01641, EC 2.2.1.1). Catalysed by transketolase: TKT (103614292).
(7) Sedoheptulose 7-phosphate + D-Glyceraldehyde 3-phosphate <=> D-Erythrose 4-phosphate + D-Fructose 6-phosphate (R08575, EC 2.2.1.2). Catalysed by transaldolase: TALDO1 (103621064).
(8) D-Erythrose 4-phosphate + D-Xylulose 5-phosphate <=> D-Fructose 6-phosphate + D-Glyceraldehyde 3-phosphate. D-Fructose 6-phosphate + D-Glyceraldehyde 3-phosphate <=> D-Erythrose 4-phosphate + D-Xylulose 5-phosphate (R01067, EC 2.2.1.1). Catalysed by transketolase: TKT.
(9) D-Fructose 6-phosphate <=> alpha-D-Glucose 6-phosphate. alpha-D-Glucose 6-phosphate <=> D-Fructose 6-phosphate (R13199, EC 5.3.1.9). Catalysed by glucose-6-phosphate isomerase: GPI (103617228).
(10) alpha-D-Glucose 6-phosphate <=> beta-D-Glucose 6-phosphate (R02739, EC 5.3.1.9). Catalysed by glucose-6-phosphate isomerase: GPI.

[Leucine degradation, leucine => acetoacetate + acetyl-CoA (module M00036, complete in this genome)]
(1) L-Leucine <=> 4-Methyl-2-oxopentanoate. L-Leucine + 2-Oxoglutarate <=> 4-Methyl-2-oxopentanoate + L-Glutamate (R01090, EC 2.6.1.42). Catalysed by branched-chain amino acid aminotransferase: BCAT1 (103617304).
(2) 4-Methyl-2-oxopentanoate + Enzyme N6-(lipoyl)lysine => [Dihydrolipoyllysine-residue (2-methylpropanoyl)transferase] S-(3-methylbutanoyl)dihydrolipoyllysine. 4-Methyl-2-oxopentanoate + Thiamin diphosphate <=> 3-Methyl-1-hydroxybutyl-ThPP + CO2 (R07601, EC 1.2.4.4). Catalysed by 2-oxoisovalerate dehydrogenase E1 component subunit alpha: BCKDHA (103612508); 2-oxoisovalerate dehydrogenase E1 component subunit beta: BCKDHB (103621415). Then: 3-Methyl-1-hydroxybutyl-ThPP + Enzyme N6-(lipoyl)lysine <=> [Dihydrolipoyllysine-residue (2-methylpropanoyl)transferase] S-(3-methylbutanoyl)dihydrolipoyllysine + Thiamin diphosphate (R07602, EC 1.2.4.4). Catalysed by 2-oxoisovalerate dehydrogenase E1 component subunit alpha: BCKDHA; 2-oxoisovalerate dehydrogenase E1 component subunit beta: BCKDHB.
(3) [Dihydrolipoyllysine-residue (2-methylpropanoyl)transferase] S-(3-methylbutanoyl)dihydrolipoyllysine <=> 3-Methylbutanoyl-CoA + Enzyme N6-(dihydrolipoyl)lysine. 3-Methylbutanoyl-CoA + Enzyme N6-(dihydrolipoyl)lysine <=> CoA + [Dihydrolipoyllysine-residue (2-methylpropanoyl)transferase] S-(3-methylbutanoyl)dihydrolipoyllysine (R04097, EC 2.3.1.168). Catalysed by 2-oxoisovalerate dehydrogenase E2 component (dihydrolipoyl transacylase): DBT (103612765).
(4) Enzyme N6-(dihydrolipoyl)lysine <=> Enzyme N6-(lipoyl)lysine. Reaction R07618 (DLD), as in step 6 of module M00009.
(5) From the product of step 3: 3-Methylbutanoyl-CoA <=> 3-Methylcrotonyl-CoA. 3-Methylbutanoyl-CoA + FAD <=> 3-Methylcrotonyl-CoA + FADH2 (R04095, EC 1.3.8.4, 1.3.8.7). Catalysed by acyl-CoA dehydrogenase: ACADM, 103618642; isovaleryl-CoA dehydrogenase: IVD (103624779).
(6) 3-Methylcrotonyl-CoA <=> 3-Methylglutaconyl-CoA. ATP + 3-Methylcrotonyl-CoA + HCO3- <=> ADP + Orthophosphate + 3-Methylglutaconyl-CoA (R04138, EC 6.4.1.4). Catalysed by 3-methylcrotonyl-CoA carboxylase alpha subunit: MCCC1 (103625179); 3-methylcrotonyl-CoA carboxylase beta subunit: MCCC2 (103616377), 103621797.
(7) 3-Methylglutaconyl-CoA <=> (S)-3-Hydroxy-3-methylglutaryl-CoA. (S)-3-Hydroxy-3-methylglutaryl-CoA <=> 3-Methylglutaconyl-CoA + H2O (R02085, EC 4.2.1.18). Catalysed by methylglutaconyl-CoA hydratase: AUH (103621381).
(8) (S)-3-Hydroxy-3-methylglutaryl-CoA <=> Acetoacetate. (S)-3-Hydroxy-3-methylglutaryl-CoA <=> Acetyl-CoA + Acetoacetate (R01360, EC 4.1.3.4). Catalysed by hydroxymethylglutaryl-CoA lyase: HMGCL (103616830), HMGCLL1 (103619173).

[Adenine ribonucleotide degradation, AMP => Urate (module M00958, complete in this genome)]
(1) AMP <=> IMP. AMP + H2O <=> IMP + Ammonia (R00181, EC 3.5.4.6). Catalysed by AMP deaminase: AMPD2 (103619491), AMPD1 (103625278), AMPD3 (103625453).
(2) IMP <=> Inosine. IMP + H2O <=> Inosine + Orthophosphate (R01126, EC 3.1.3.5). Catalysed by 5'-nucleotidase: NT5M (103615565), NT5C1A (103616840), NT5DC4 (103620317), NT5C (103621738), 103622861, NT5C2 (103624564), 103624937; 5'-nucleotidase: NT5E (103621467).
(3) From the substrate of step 1: AMP <=> Adenosine. AMP + H2O <=> Adenosine + Orthophosphate (R00183, EC 3.1.3.5). Catalysed by 5'-nucleotidase: NT5M, NT5C1A, NT5DC4, NT5C, 103622861, NT5C2, 103624937; 5'-nucleotidase: NT5E.
(4) Adenosine <=> Inosine. Adenosine + H2O <=> Inosine + Ammonia (R01560, EC 3.5.4.4). Catalysed by adenosine deaminase: ADA (103617147); purine-nucleoside/S-methyl-5'-thioadenosine phosphorylase / adenosine deaminase: LACC1 (103615142); adenosine deaminase CECR1: ADA2 (103624694).
(5) Inosine <=> Hypoxanthine. Inosine + Orthophosphate <=> Hypoxanthine + alpha-D-Ribose 1-phosphate (R01863, EC 2.4.2.1). Catalysed by purine-nucleoside phosphorylase: PNP (103620279); purine-nucleoside/S-methyl-5'-thioadenosine phosphorylase / adenosine deaminase: LACC1.
(6) Hypoxanthine <=> Xanthine. Hypoxanthine + NAD+ + H2O <=> Xanthine + NADH + H+ (R01768, EC 1.17.1.4). Catalysed by xanthine dehydrogenase/oxidase: XDH (103612682). Alternatively: Hypoxanthine + Oxygen + H2O <=> Xanthine + Hydrogen peroxide (R01769, EC 1.17.3.2). Catalysed by xanthine dehydrogenase/oxidase: XDH.
(7) Xanthine <=> Urate. Xanthine + NAD+ + H2O <=> Urate + NADH + H+ (R02103, EC 1.17.1.4). Catalysed by xanthine dehydrogenase/oxidase: XDH. Alternatively: Xanthine + H2O + Oxygen <=> Urate + Hydrogen peroxide (R02107, EC 1.17.3.2). Catalysed by xanthine dehydrogenase/oxidase: XDH.

[Deoxyribonucleotide biosynthesis, ADP/GDP/CDP/UDP => dATP/dGTP/dCTP/dUTP (module M00053, complete in this genome)]
(1) ADP <=> dADP. dADP + Thioredoxin disulfide + H2O <=> Thioredoxin + ADP (R02017, EC 1.17.4.1). Catalysed by ribonucleoside-diphosphate reductase subunit M1: RRM1 (103621838); ribonucleoside-diphosphate reductase subunit M2: RRM2B (103612953), RRM2 (103622774).
(2) dADP <=> dATP. ATP + dADP <=> ADP + dATP (R01137, EC 2.7.4.6). Catalysed by nucleoside-diphosphate kinase: NME7 (103614036), NME6 (103617101), NME3 (103620467), 103625043; adenylate/nucleoside-diphosphate kinase: AK9 (103619391).
(3) New starting compound: GDP <=> dGDP. dGDP + Thioredoxin disulfide + H2O <=> GDP + Thioredoxin (R02019, EC 1.17.4.1). Catalysed by ribonucleoside-diphosphate reductase subunit M1: RRM1; ribonucleoside-diphosphate reductase subunit M2: RRM2B, RRM2.
(4) dGDP <=> dGTP. ATP + dGDP <=> ADP + dGTP (R01857, EC 2.7.4.6). Catalysed by nucleoside-diphosphate kinase: NME7, NME6, NME3, 103625043; adenylate/nucleoside-diphosphate kinase: AK9.
(5) New starting compound: CDP <=> dCDP. dCDP + Thioredoxin disulfide + H2O <=> Thioredoxin + CDP (R02024, EC 1.17.4.1). Catalysed by ribonucleoside-diphosphate reductase subunit M1: RRM1; ribonucleoside-diphosphate reductase subunit M2: RRM2B, RRM2.
(6) dCDP <=> dCTP. ATP + dCDP <=> ADP + dCTP (R02326, EC 2.7.4.6). Catalysed by nucleoside-diphosphate kinase: NME7, NME6, NME3, 103625043; adenylate/nucleoside-diphosphate kinase: AK9.
(7) New starting compound: UDP <=> dUDP. dUDP + Thioredoxin disulfide + H2O <=> Thioredoxin + UDP (R02018, EC 1.17.4.1). Catalysed by ribonucleoside-diphosphate reductase subunit M1: RRM1; ribonucleoside-diphosphate reductase subunit M2: RRM2B, RRM2.
(8) dUDP <=> dUTP. ATP + dUDP <=> ADP + dUTP (R02331, EC 2.7.4.6). Catalysed by nucleoside-diphosphate kinase: NME7, NME6, NME3, 103625043; adenylate/nucleoside-diphosphate kinase: AK9.

[Glucuronate pathway (uronate pathway) (module M00014, complete in this genome)]
(1) UDP-glucose <=> UDP-glucuronate. UDP-glucose + H2O + 2 NAD+ <=> UDP-glucuronate + 2 NADH + 2 H+ (R00286, EC 1.1.1.22). Catalysed by UDPglucose 6-dehydrogenase: UGDH (103622434).
(2) UDP-glucuronate <=> beta-D-Glucuronoside. UDP-glucuronate + ROH <=> UDP + beta-D-Glucuronoside (R01383, EC 2.4.1.17). Catalysed by glucuronosyltransferase: UGT2B17 (103617343), 103621848.
(3) beta-D-Glucuronoside <=> D-Glucuronate. H2O + beta-D-Glucuronoside <=> D-Glucuronate + Alcohol (R01478, EC 3.2.1.31). Catalysed by beta-glucuronidase: GUSB (103621590); klotho: KL (103613657).
(4) D-Glucuronate <=> L-Gulonate. L-Gulonate + NADP+ <=> D-Glucuronate + NADPH + H+ (R01481, EC 1.1.1.2). Catalysed by alcohol dehydrogenase (NADP+): AKR1A1 (103621914).
(5) L-Gulonate <=> 3-Dehydro-L-gulonate. L-Gulonate + NAD+ <=> 3-Dehydro-L-gulonate + NADH + H+ (R02640, EC 1.1.1.45). Catalysed by L-gulonate 3-dehydrogenase: CRYL1 (103613239).
(6) 3-Dehydro-L-gulonate <=> L-Xylulose. Reaction R01905. No gene is listed for this step.
(7) L-Xylulose <=> Xylitol. Xylitol + NADP+ <=> L-Xylulose + NADPH + H+ (R01904, EC 1.1.1.10). Catalysed by L-xylulose reductase: DCXR (103613402).
(8) Xylitol <=> D-Xylulose. Xylitol + NAD+ <=> D-Xylulose + NADH + H+ (R01896, EC 1.1.1.14). Catalysed by L-iditol 2-dehydrogenase: SORD (103613493).
(9) D-Xylulose <=> D-Xylulose 5-phosphate. ATP + D-Xylulose <=> ADP + D-Xylulose 5-phosphate (R01639, EC 2.7.1.17). Catalysed by xylulokinase: XYLB (103623988).

[Heparan sulfate degradation (module M00078, complete in this genome)]
(1) Heparan sulfate <=> (GlcA)2 (GlcN)1 (GlcNAc)1 (LIdoA)1 (S)4. Heparan sulfate + H2O <=> Heparan sulfate + G13034 (R07811, EC 3.2.1.166). Catalysed by heparanase: HPSE (103622394).
(2) (GlcA)2 (GlcN)1 (GlcNAc)1 (LIdoA)1 (S)4 <=> (GlcA)2 (GlcN)1 (GlcNAc)1 (LIdoA)1 (S)3. G13034 + H2O <=> G13035 + Sulfate (R07812, EC 3.1.6.13). Catalysed by iduronate 2-sulfatase: IDS (103617816).
(3) (GlcA)2 (GlcN)1 (GlcNAc)1 (LIdoA)1 (S)3 <=> (GlcA)2 (GlcN)1 (GlcNAc)1 (S)3. G13035 + H2O <=> G13036 + L-Iduronic acid (R07813, EC 3.2.1.76). Catalysed by L-iduronidase: IDUA (103616391).
(4) (GlcA)2 (GlcN)1 (GlcNAc)1 (S)3 <=> (GlcA)2 (GlcN)1 (GlcNAc)1 (S)2. G13036 + H2O <=> G13037 + Sulfate (R07814, EC 3.10.1.1). Catalysed by N-sulfoglucosamine sulfohydrolase: SGSH (103613638).
(5) (GlcA)2 (GlcN)1 (GlcNAc)1 (S)2 <=> (GlcA)2 (GlcNAc)2 (S)2. Acetyl-CoA + G13037 <=> CoA + G13038 (R07815, EC 2.3.1.78). Catalysed by heparan-alpha-glucosaminide N-acetyltransferase: HGSNAT (103617403).
(6) (GlcA)2 (GlcNAc)2 (S)2 <=> (GlcA)2 (GlcNAc)1 (S)2. G13038 + H2O <=> G13039 + N-Acetyl-D-glucosamine (R07816, EC 3.2.1.50). Catalysed by alpha-N-acetylglucosaminidase: NAGLU (103624377).
(7) (GlcA)2 (GlcNAc)1 (S)2 <=> (GlcA)2 (GlcNAc)1 (S)1. Reaction R07817. No gene is listed for this step.
(8) (GlcA)2 (GlcNAc)1 (S)1 <=> (GlcA)1 (GlcNAc)1 (S)1. G13040 + H2O <=> G09660 + D-Glucuronate (R07818, EC 3.2.1.31). Catalysed by beta-glucuronidase: GUSB.
(9) (GlcA)1 (GlcNAc)1 (S)1 <=> (GlcA)1 (GlcNAc)1. G09660 + H2O <=> G02632 + Sulfate (R07819, EC 3.1.6.14). Catalysed by N-acetylglucosamine-6-sulfatase: GNS (103614803).

[beta-Oxidation, peroxisome, VLCFA (module M00861, complete in this genome)]
(1) (6Z,9Z,12Z,15Z,18Z,21Z)-Tetracosahexaenoyl-CoA => (2E,6Z,9Z,12Z,15Z,18Z,21Z)-Tetracosaheptaenoyl-CoA. (6Z,9Z,12Z,15Z,18Z,21Z)-Tetracosahexaenoyl-CoA + Oxygen <=> (2E,6Z,9Z,12Z,15Z,18Z,21Z)-Tetracosaheptaenoyl-CoA + Hydrogen peroxide (R07934, EC 1.3.3.6). Catalysed by acyl-CoA oxidase: ACOX1, ACOX3.
(2) (2E,6Z,9Z,12Z,15Z,18Z,21Z)-Tetracosaheptaenoyl-CoA => (3R,6Z,9Z,12Z,15Z,18Z,21Z)-3-Hydroxytetracosahexaenoyl-CoA. (3R,6Z,9Z,12Z,15Z,18Z,21Z)-3-Hydroxytetracosahexaenoyl-CoA <=> (2E,6Z,9Z,12Z,15Z,18Z,21Z)-Tetracosaheptaenoyl-CoA + H2O (R07935, EC 4.2.1.119). Catalysed by (3R)-3-hydroxyacyl-CoA dehydrogenase / 3a,7a,12a-trihydroxy-5b-cholest-24-enoyl-CoA hydratase / enoyl-CoA hydratase 2: HSD17B4 (103611629).
(3) (3R,6Z,9Z,12Z,15Z,18Z,21Z)-3-Hydroxytetracosahexaenoyl-CoA => (6Z,9Z,12Z,15Z,18Z,21Z)-3-Oxotetracosahexaenoyl-CoA. (3R,6Z,9Z,12Z,15Z,18Z,21Z)-3-Hydroxytetracosahexaenoyl-CoA + NAD+ <=> (6Z,9Z,12Z,15Z,18Z,21Z)-3-Oxotetracosahexaenoyl-CoA + NADH + H+ (R07936, EC 1.1.1.-). Catalysed by (3R)-3-hydroxyacyl-CoA dehydrogenase / 3a,7a,12a-trihydroxy-5b-cholest-24-enoyl-CoA hydratase / enoyl-CoA hydratase 2: HSD17B4.
(4) (6Z,9Z,12Z,15Z,18Z,21Z)-3-Oxotetracosahexaenoyl-CoA => (4Z,7Z,10Z,13Z,16Z,19Z)-Docosahexaenoyl-CoA. (4Z,7Z,10Z,13Z,16Z,19Z)-Docosahexaenoyl-CoA + Acetyl-CoA <=> CoA + (6Z,9Z,12Z,15Z,18Z,21Z)-3-Oxotetracosahexaenoyl-CoA (R07937, EC 2.3.1.16, 2.3.1.176). Catalysed by acetyl-CoA acyltransferase 1: ACAA1; sterol carrier protein 2: SCP2 (103615085).
(5) New starting compound: (6Z,9Z,12Z,15Z,18Z)-Tetracosapentaenoyl-CoA => (2E,6Z,9Z,12Z,15Z,18Z)-Tetracosahexaenoyl-CoA. (6Z,9Z,12Z,15Z,18Z)-Tetracosapentaenoyl-CoA + Oxygen <=> (2E,6Z,9Z,12Z,15Z,18Z)-Tetracosahexaenoyl-CoA + Hydrogen peroxide (R07950, EC 1.3.3.6). Catalysed by acyl-CoA oxidase: ACOX1, ACOX3.
(6) (2E,6Z,9Z,12Z,15Z,18Z)-Tetracosahexaenoyl-CoA => (3R,6Z,9Z,12Z,15Z,18Z)-3-Hydroxytetracosapentaenoyl-CoA. (3R,6Z,9Z,12Z,15Z,18Z)-3-Hydroxytetracosapentaenoyl-CoA <=> (2E,6Z,9Z,12Z,15Z,18Z)-Tetracosahexaenoyl-CoA + H2O (R07951, EC 4.2.1.119). Catalysed by (3R)-3-hydroxyacyl-CoA dehydrogenase / 3a,7a,12a-trihydroxy-5b-cholest-24-enoyl-CoA hydratase / enoyl-CoA hydratase 2: HSD17B4.
(7) (3R,6Z,9Z,12Z,15Z,18Z)-3-Hydroxytetracosapentaenoyl-CoA => (6Z,9Z,12Z,15Z,18Z)-3-Oxotetracosapentaenoyl-CoA. (3R,6Z,9Z,12Z,15Z,18Z)-3-Hydroxytetracosapentaenoyl-CoA + NAD+ <=> (6Z,9Z,12Z,15Z,18Z)-3-Oxotetracosapentaenoyl-CoA + NADH + H+ (R07952, EC 1.1.1.-). Catalysed by (3R)-3-hydroxyacyl-CoA dehydrogenase / 3a,7a,12a-trihydroxy-5b-cholest-24-enoyl-CoA hydratase / enoyl-CoA hydratase 2: HSD17B4.
(8) (6Z,9Z,12Z,15Z,18Z)-3-Oxotetracosapentaenoyl-CoA => (4Z,7Z,10Z,13Z,16Z)-Docosapentaenoyl-CoA. (4Z,7Z,10Z,13Z,16Z)-Docosapentaenoyl-CoA + Acetyl-CoA <=> CoA + (6Z,9Z,12Z,15Z,18Z)-3-Oxotetracosapentaenoyl-CoA (R07953, EC 2.3.1.16, 2.3.1.176). Catalysed by acetyl-CoA acyltransferase 1: ACAA1; sterol carrier protein 2: SCP2.

[beta-Oxidation, peroxisome, tri/dihydroxycholestanoyl-CoA => choloyl/chenodeoxycholoyl-CoA (module M00862, complete in this genome)]
(1) (25S)-3alpha,7alpha,12alpha-Trihydroxy-5beta-cholestan-26-oyl-CoA <=> (24E)-3alpha,7alpha,12alpha-Trihydroxy-5beta-cholest-24-enoyl-CoA. (25S)-3alpha,7alpha,12alpha-Trihydroxy-5beta-cholestan-26-oyl-CoA + Acceptor <=> (24E)-3alpha,7alpha,12alpha-Trihydroxy-5beta-cholest-24-enoyl-CoA + Reduced acceptor (R08735, EC 1.17.99.3). Catalysed by 3alpha,7alpha,12alpha-trihydroxy-5beta-cholestanoyl-CoA 24-hydroxylase: ACOX2 (103614344).
(2) (24E)-3alpha,7alpha,12alpha-Trihydroxy-5beta-cholest-24-enoyl-CoA <=> (24R,25R)-3alpha,7alpha,12alpha,24-Tetrahydroxy-5beta-cholestanoyl-CoA. (24R,25R)-3alpha,7alpha,12alpha,24-Tetrahydroxy-5beta-cholestanoyl-CoA <=> (24E)-3alpha,7alpha,12alpha-Trihydroxy-5beta-cholest-24-enoyl-CoA + H2O (R04813, EC 4.2.1.107). Catalysed by (3R)-3-hydroxyacyl-CoA dehydrogenase / 3a,7a,12a-trihydroxy-5b-cholest-24-enoyl-CoA hydratase / enoyl-CoA hydratase 2: HSD17B4.
(3) (24R,25R)-3alpha,7alpha,12alpha,24-Tetrahydroxy-5beta-cholestanoyl-CoA <=> 3alpha,7alpha,12alpha-Trihydroxy-5beta-24-oxocholestanoyl-CoA. (24R,25R)-3alpha,7alpha,12alpha,24-Tetrahydroxy-5beta-cholestanoyl-CoA + NAD+ <=> 3alpha,7alpha,12alpha-Trihydroxy-5beta-24-oxocholestanoyl-CoA + NADH + H+ (R04812, EC 1.1.1.-). Catalysed by (3R)-3-hydroxyacyl-CoA dehydrogenase / 3a,7a,12a-trihydroxy-5b-cholest-24-enoyl-CoA hydratase / enoyl-CoA hydratase 2: HSD17B4.
(4) 3alpha,7alpha,12alpha-Trihydroxy-5beta-24-oxocholestanoyl-CoA <=> Choloyl-CoA. Propanoyl-CoA + Choloyl-CoA <=> CoA + 3alpha,7alpha,12alpha-Trihydroxy-5beta-24-oxocholestanoyl-CoA (R03719, EC 2.3.1.176). Catalysed by sterol carrier protein 2: SCP2.
(5) New starting compound: (25S)-3alpha,7alpha-Dihydroxy-5beta-cholestanoyl-CoA <=> (24E)-3alpha,7alpha-Dihydroxy-5beta-cholest-24-enoyl-CoA. (25S)-3alpha,7alpha-Dihydroxy-5beta-cholestanoyl-CoA + Acceptor <=> (24E)-3alpha,7alpha-Dihydroxy-5beta-cholest-24-enoyl-CoA + Reduced acceptor (R08740, EC 1.17.99.3). Catalysed by 3alpha,7alpha,12alpha-trihydroxy-5beta-cholestanoyl-CoA 24-hydroxylase: ACOX2.
(6) (24E)-3alpha,7alpha-Dihydroxy-5beta-cholest-24-enoyl-CoA <=> (24R,25R)-3alpha,7alpha,24-Trihydroxy-5beta-cholestanoyl-CoA. (24E)-3alpha,7alpha-Dihydroxy-5beta-cholest-24-enoyl-CoA + H2O <=> (24R,25R)-3alpha,7alpha,24-Trihydroxy-5beta-cholestanoyl-CoA (R04809, EC 4.2.1.107). Catalysed by (3R)-3-hydroxyacyl-CoA dehydrogenase / 3a,7a,12a-trihydroxy-5b-cholest-24-enoyl-CoA hydratase / enoyl-CoA hydratase 2: HSD17B4.
(7) (24R,25R)-3alpha,7alpha,24-Trihydroxy-5beta-cholestanoyl-CoA <=> 3alpha,7alpha-Dihydroxy-5beta-24-oxocholestanoyl-CoA. (24R,25R)-3alpha,7alpha,24-Trihydroxy-5beta-cholestanoyl-CoA + NAD+ <=> 3alpha,7alpha-Dihydroxy-5beta-24-oxocholestanoyl-CoA + NADH + H+ (R04810, EC 1.1.1.-). Catalysed by (3R)-3-hydroxyacyl-CoA dehydrogenase / 3a,7a,12a-trihydroxy-5b-cholest-24-enoyl-CoA hydratase / enoyl-CoA hydratase 2: HSD17B4.
(8) 3alpha,7alpha-Dihydroxy-5beta-24-oxocholestanoyl-CoA <=> Chenodeoxycholoyl-CoA. Propanoyl-CoA + Chenodeoxycholoyl-CoA <=> CoA + 3alpha,7alpha-Dihydroxy-5beta-24-oxocholestanoyl-CoA (R04811, EC 2.3.1.176). Catalysed by sterol carrier protein 2: SCP2.

[Ubiquinone biosynthesis, eukaryotes, 4-hydroxybenzoate + polyprenyl-PP => ubiquinone (module M00128, complete in this genome)]
(1) 4-Hydroxybenzoate + all-trans-Polyprenyl diphosphate <=> 4-Hydroxy-3-polyprenylbenzoate. all-trans-Polyprenyl diphosphate + 4-Hydroxybenzoate <=> 4-Hydroxy-3-polyprenylbenzoate + Diphosphate (R05000, EC 2.5.1.39). Catalysed by 4-hydroxybenzoate polyprenyltransferase: COQ2 (103622393).
(2) 4-Hydroxy-3-polyprenylbenzoate <=> 3,4-Dihydroxy-5-polyprenylbenzoate. 4-Hydroxy-3-polyprenylbenzoate + 2 Reduced [2Fe-2S] ferredoxin + Oxygen + 2 H+ <=> 3,4-Dihydroxy-5-polyprenylbenzoate + 2 Oxidized [2Fe-2S] ferredoxin + H2O (R08770, EC 1.14.15.45). Catalysed by 4-hydroxy-3-polyprenylbenzoate 5-hydroxylase / 2-methoxy-6-polyprenylphenol 4-hydroxylase: COQ6 (103621021).
(3) 3,4-Dihydroxy-5-polyprenylbenzoate <=> 3-Methoxy-4-hydroxy-5-polyprenylbenzoate. 3,4-Dihydroxy-5-polyprenylbenzoate + S-Adenosyl-L-methionine <=> 3-Methoxy-4-hydroxy-5-polyprenylbenzoate + S-Adenosyl-L-homocysteine (R08771, EC 2.1.1.114). Catalysed by polyprenyldihydroxybenzoate methyltransferase / 3-demethylubiquinol 3-O-methyltransferase: COQ3 (103619375).
(4) 3-Methoxy-4-hydroxy-5-polyprenylbenzoate <=> 2-Polyprenyl-6-methoxyphenol. 3-Methoxy-4-hydroxy-5-polyprenylbenzoate <=> 2-Polyprenyl-6-methoxyphenol + CO2 (R08772, EC 4.1.1.130). Catalysed by 4-hydroxy-3-methoxy-5-polyprenylbenzoate decarboxylase: COQ4 (103623287).
(5) 2-Polyprenyl-6-methoxyphenol <=> 2-Methoxy-6-all-trans-polyprenyl-1,4-benzoquinol. 2-Polyprenyl-6-methoxyphenol + 2 Reduced [2Fe-2S] ferredoxin + Oxygen + 2 H+ <=> 2-Methoxy-6-all-trans-polyprenyl-1,4-benzoquinol + 2 Oxidized [2Fe-2S] ferredoxin + H2O (R13426, EC 1.14.15.46). Catalysed by 4-hydroxy-3-polyprenylbenzoate 5-hydroxylase / 2-methoxy-6-polyprenylphenol 4-hydroxylase: COQ6.
(6) 2-Methoxy-6-all-trans-polyprenyl-1,4-benzoquinol <=> 5-Methoxy-2-methyl-3-(all-trans-polyprenyl)benzene-1,4-diol. S-Adenosyl-L-methionine + 2-Methoxy-6-all-trans-polyprenyl-1,4-benzoquinol <=> S-Adenosyl-L-homocysteine + 5-Methoxy-2-methyl-3-(all-trans-polyprenyl)benzene-1,4-diol (R09737, EC 2.1.1.201). Catalysed by 2-methoxy-6-polyprenyl-1,4-benzoquinol methylase: COQ5 (103622646).
(7) 5-Methoxy-2-methyl-3-(all-trans-polyprenyl)benzene-1,4-diol => 2-Polyprenyl-3-methyl-6-methoxy-1,4-benzoquinone. Reaction R13456. No gene is listed for this step.
(8) 2-Polyprenyl-3-methyl-6-methoxy-1,4-benzoquinone <=> 2-Polyprenyl-3-methyl-5-hydroxy-6-methoxy-1,4-benzoquinone. 2-Polyprenyl-3-methyl-6-methoxy-1,4-benzoquinone + NADH + Oxygen <=> 2-Polyprenyl-3-methyl-5-hydroxy-6-methoxy-1,4-benzoquinone + NAD+ + H2O (R13408, EC 1.14.13.253). Catalysed by 3-demethoxyubiquinone 3-hydroxylase (NADH): COQ7 (103615470).
(9) 2-Polyprenyl-3-methyl-5-hydroxy-6-methoxy-1,4-benzoquinone <=> Ubiquinone. 2-Polyprenyl-3-methyl-5-hydroxy-6-methoxy-1,4-benzoquinone + S-Adenosyl-L-methionine <=> Ubiquinone + S-Adenosyl-L-homocysteine (R08781, EC 2.1.1.64). Catalysed by polyprenyldihydroxybenzoate methyltransferase / 3-demethylubiquinol 3-O-methyltransferase: COQ3.

[Ascorbate biosynthesis, animals, glucose-1P => ascorbate (module M00129, complete in this genome)]
(1) D-Glucose 1-phosphate <=> UDP-glucose. UTP + D-Glucose 1-phosphate <=> Diphosphate + UDP-glucose (R00289, EC 2.7.7.9). Catalysed by UTP--glucose-1-phosphate uridylyltransferase: UGP2 (103625012).
(2) UDP-glucose <=> UDP-glucuronate. Reaction R00286 (UGDH), as in step 1 of module M00014.
(3) UDP-glucuronate <=> beta-D-Glucuronoside. Reaction R01383 (UGT2B17, 103621848), as in step 2 of module M00014.
(4) beta-D-Glucuronoside <=> D-Glucuronate. Reaction R01478 (GUSB, KL), as in step 3 of module M00014.
(5) D-Glucuronate <=> L-Gulonate. Reaction R01481 (AKR1A1), as in step 4 of module M00014.
(6) L-Gulonate <=> L-Gulono-1,4-lactone. L-Gulono-1,4-lactone + H2O <=> L-Gulonate (R02933, EC 3.1.1.17). Catalysed by gluconolactonase: 103611775, RGN (103611797).
(7) L-Gulono-1,4-lactone => Ascorbate. L-Gulono-1,4-lactone + Oxygen <=> L-xylo-Hexulonolactone + Hydrogen peroxide (R03184, EC 1.1.3.8). Catalysed by L-gulonolactone oxidase: 103621060. Then: Ascorbate <=> L-xylo-Hexulonolactone (R00647). Non-enzymatic. Alternatively: L-Gulono-1,4-lactone + Oxygen <=> Ascorbate + Hydrogen peroxide (R10053, EC 1.1.3.8). Catalysed by L-gulonolactone oxidase: 103621060.

[Tryptophan metabolism, tryptophan => kynurenine => 2-aminomuconate (module M00038, complete in this genome)]
(1) L-Tryptophan <=> L-Formylkynurenine. L-Tryptophan + Oxygen <=> L-Formylkynurenine (R00678, EC 1.13.11.11, 1.13.11.52). Catalysed by tryptophan 2,3-dioxygenase: TDO2 (103617373); indoleamine 2,3-dioxygenase: IDO2 (103614695).
(2) L-Formylkynurenine <=> L-Kynurenine. L-Formylkynurenine + H2O <=> Formate + L-Kynurenine (R01959, EC 3.5.1.9). Catalysed by arylformamidase: AFMID (103613201).
(3) L-Kynurenine <=> 3-Hydroxy-L-kynurenine. L-Kynurenine + Oxygen + NADPH + H+ <=> 3-Hydroxy-L-kynurenine + NADP+ + H2O (R01960, EC 1.14.13.9). Catalysed by kynurenine 3-monooxygenase: KMO (103621386).
(4) 3-Hydroxy-L-kynurenine <=> 3-Hydroxyanthranilate. 3-Hydroxy-L-kynurenine + H2O <=> 3-Hydroxyanthranilate + L-Alanine (R02668, EC 3.7.1.3). Catalysed by kynureninase: KYNU (103619648).
(5) 3-Hydroxyanthranilate <=> 2-Amino-3-carboxymuconate semialdehyde. 3-Hydroxyanthranilate + Oxygen <=> 2-Amino-3-carboxymuconate semialdehyde (R02665, EC 1.13.11.6). Catalysed by 3-hydroxyanthranilate 3,4-dioxygenase: HAAO (103622716).
(6) 2-Amino-3-carboxymuconate semialdehyde <=> 2-Aminomuconate semialdehyde. 2-Amino-3-carboxymuconate semialdehyde <=> 2-Aminomuconate semialdehyde + CO2 (R04323, EC 4.1.1.45). Catalysed by aminocarboxymuconate-semialdehyde decarboxylase: ACMSD (103619658).
(7) 2-Aminomuconate semialdehyde <=> 2-Aminomuconate. 2-Aminomuconate semialdehyde + NAD+ + H2O <=> 2-Aminomuconate + H+ + NADH (R03889, EC 1.2.1.32). Catalysed by aminomuconate-semialdehyde dehydrogenase: ALDH8A1 (103619329).

[C5 isoprenoid biosynthesis, mevalonate pathway (module M00095, complete in this genome)]
(1) Acetyl-CoA <=> Acetoacetyl-CoA. Reaction R00238 (ACAT1, ACAT2, ACAA2, HADHB, ACAA1), as in step 28 of module M00087.
(2) Acetoacetyl-CoA + Acetyl-CoA <=> (S)-3-Hydroxy-3-methylglutaryl-CoA. (S)-3-Hydroxy-3-methylglutaryl-CoA + CoA <=> Acetyl-CoA + H2O + Acetoacetyl-CoA (R01978, EC 2.3.3.10). Catalysed by hydroxymethylglutaryl-CoA synthase: HMGCS2 (103612725), HMGCS1 (103612909).
(3) (S)-3-Hydroxy-3-methylglutaryl-CoA <=> (R)-Mevalonate. (R)-Mevalonate + CoA + 2 NADP+ <=> (S)-3-Hydroxy-3-methylglutaryl-CoA + 2 NADPH + 2 H+ (R02082, EC 1.1.1.34). Catalysed by hydroxymethylglutaryl-CoA reductase (NADPH): HMGCR (103620024).
(4) (R)-Mevalonate <=> (R)-5-Phosphomevalonate. ATP + (R)-Mevalonate <=> ADP + (R)-5-Phosphomevalonate (R02245, EC 2.7.1.36). Catalysed by mevalonate kinase: MVK (103616069).
(5) (R)-5-Phosphomevalonate <=> (R)-5-Diphosphomevalonate. ATP + (R)-5-Phosphomevalonate <=> ADP + (R)-5-Diphosphomevalonate (R03245, EC 2.7.4.2). Catalysed by phosphomevalonate kinase: PMVK (103611320).
(6) (R)-5-Diphosphomevalonate <=> Isopentenyl diphosphate. ATP + (R)-5-Diphosphomevalonate <=> ADP + Orthophosphate + Isopentenyl diphosphate + CO2 (R01121, EC 4.1.1.33). Catalysed by diphosphomevalonate decarboxylase: MVD (103620560).
(7) Isopentenyl diphosphate <=> Dimethylallyl diphosphate (R01123, EC 5.3.3.2). Catalysed by isopentenyl-diphosphate Delta-isomerase: 103612082.

[C19/C18-Steroid hormone biosynthesis, pregnenolone => androstenedione => estrone (module M00110, complete in this genome)]
(1) Pregnenolone <=> 17alpha-Hydroxypregnenolone. Pregnenolone + [Reduced NADPH---hemoprotein reductase] + Oxygen <=> 17alpha-Hydroxypregnenolone + [Oxidized NADPH---hemoprotein reductase] + H2O (R03783, EC 1.14.14.19). Catalysed by steroid 17alpha-monooxygenase / 17alpha-hydroxyprogesterone deacetylase: 103624562.
(2) 17alpha-Hydroxypregnenolone <=> Dehydroepiandrosterone. 17alpha-Hydroxypregnenolone + [Reduced NADPH---hemoprotein reductase] + Oxygen <=> Dehydroepiandrosterone + Acetate + [Oxidized NADPH---hemoprotein reductase] + H2O (R08517, EC 1.14.14.32). Catalysed by steroid 17alpha-monooxygenase / 17alpha-hydroxyprogesterone deacetylase: 103624562.
(3) Dehydroepiandrosterone <=> Androstenedione. Dehydroepiandrosterone + NAD+ <=> Androstenedione + NADH + H+ (R01837, EC 1.1.1.145, 5.3.3.1). Catalysed by 3beta-hydroxy-Delta5-steroid dehydrogenase / steroid Delta-isomerase: 103613933.
(4) Androstenedione <=> 19-Hydroxyandrost-4-ene-3,17-dione. Androstenedione + [Reduced NADPH---hemoprotein reductase] + Oxygen <=> 19-Hydroxyandrost-4-ene-3,17-dione + [Oxidized NADPH---hemoprotein reductase] + H2O (R01840, EC 1.14.14.14). Catalysed by aromatase: 103621248.
(5) 19-Hydroxyandrost-4-ene-3,17-dione <=> 19-Oxoandrost-4-ene-3,17-dione. 19-Hydroxyandrost-4-ene-3,17-dione + [Reduced NADPH---hemoprotein reductase] + Oxygen <=> 19-Oxoandrost-4-ene-3,17-dione + [Oxidized NADPH---hemoprotein reductase] + 2 H2O (R04759, EC 1.14.14.14). Catalysed by aromatase: 103621248.
(6) 19-Oxoandrost-4-ene-3,17-dione <=> Estrone. 19-Oxoandrost-4-ene-3,17-dione + Oxygen + [Reduced NADPH---hemoprotein reductase] <=> Estrone + Formate + [Oxidized NADPH---hemoprotein reductase] + H2O (R02351, EC 1.14.14.14). Catalysed by aromatase: 103621248.

[Pyrimidine degradation, uracil => beta-alanine, thymine => 3-aminoisobutanoate (module M00046, complete in this genome)]
(1) Uracil <=> 5,6-Dihydrouracil. 5,6-Dihydrouracil + NADP+ <=> Uracil + NADPH + H+ (R00978, EC 1.3.1.2). Catalysed by dihydropyrimidine dehydrogenase (NADP+): DPYD (103612770).
(2) 5,6-Dihydrouracil <=> 3-Ureidopropionate. 5,6-Dihydrouracil + H2O <=> 3-Ureidopropionate (R02269, EC 3.5.2.2). Catalysed by dihydropyrimidinase: DPYS (103612990).
(3) 3-Ureidopropionate <=> beta-Alanine. 3-Ureidopropionate + H2O <=> beta-Alanine + CO2 + Ammonia (R00905, EC 3.5.1.6). Catalysed by beta-ureidopropionase: UPB1 (103614197).
(4) New starting compound: Thymine <=> (R)-5,6-Dihydrothymine. (R)-5,6-Dihydrothymine + NADP+ <=> Thymine + NADPH + H+ (R01415, EC 1.3.1.2). Catalysed by dihydropyrimidine dehydrogenase (NADP+): DPYD.
(5) (R)-5,6-Dihydrothymine <=> (R)-3-Ureidoisobutyrate. (R)-5,6-Dihydrothymine + H2O <=> (R)-3-Ureidoisobutyrate (R03055, EC 3.5.2.2). Catalysed by dihydropyrimidinase: DPYS.
(6) (R)-3-Ureidoisobutyrate <=> (R)-3-Amino-2-methylpropanoate. (R)-3-Ureidoisobutyrate + H2O <=> (R)-3-Amino-2-methylpropanoate + CO2 + Ammonia (R04666, EC 3.5.1.6). Catalysed by beta-ureidopropionase: UPB1.

[Tyrosine degradation, tyrosine => homogentisate (module M00044, complete in this genome)]
(1) L-Tyrosine <=> 3-(4-Hydroxyphenyl)pyruvate. L-Tyrosine + 2-Oxoglutarate <=> 3-(4-Hydroxyphenyl)pyruvate + L-Glutamate (R00734, EC 2.6.1.1, 2.6.1.5). Catalysed by tyrosine aminotransferase: TAT (103620543); aspartate aminotransferase, cytoplasmic: GOT1 (103624633); aspartate aminotransferase, mitochondrial: GOT2 (103620153). Alternatively: L-Tyrosine + H2O + Oxygen <=> 3-(4-Hydroxyphenyl)pyruvate + Ammonia + Hydrogen peroxide (R00729, EC 1.4.3.2). Catalysed by L-amino-acid oxidase: IL4I1 (103614653).
(2) 3-(4-Hydroxyphenyl)pyruvate <=> Homogentisate. 3-(4-Hydroxyphenyl)pyruvate + Oxygen <=> Homogentisate + CO2 (R02521, EC 1.13.11.27). Catalysed by 4-hydroxyphenylpyruvate dioxygenase: HPD (103616031).
(3) Homogentisate <=> 4-Maleylacetoacetate. Homogentisate + Oxygen <=> 4-Maleylacetoacetate (R02519, EC 1.13.11.5). Catalysed by homogentisate 1,2-dioxygenase: HGD (103613880).
(4) 4-Maleylacetoacetate <=> 4-Fumarylacetoacetate (R03181, EC 5.2.1.2). Catalysed by maleylacetoacetate isomerase: GSTZ1 (103620888).
(5) 4-Fumarylacetoacetate <=> Acetoacetate + Fumarate. Acetoacetate + Fumarate <=> 4-Fumarylacetoacetate + H2O (R01364, EC 3.7.1.2). Catalysed by fumarylacetoacetase: FAH (103621293).

[Tetrahydrobiopterin biosynthesis, GTP => BH4 (module M00842, complete in this genome)]
(1) GTP <=> Formamidopyrimidine nucleoside triphosphate. GTP + H2O <=> Formamidopyrimidine nucleoside triphosphate (R00428, EC 3.5.4.16). Catalysed by GTP cyclohydrolase IA: GCH1 (103618892).
(2) Formamidopyrimidine nucleoside triphosphate <=> 2,5-Diaminopyrimidine nucleoside triphosphate. Formamidopyrimidine nucleoside triphosphate + H2O <=> 2,5-Diaminopyrimidine nucleoside triphosphate + Formate (R05046, EC 3.5.4.16). Catalysed by GTP cyclohydrolase IA: GCH1.
(3) 2,5-Diaminopyrimidine nucleoside triphosphate <=> 2,5-Diamino-6-(5'-triphosphoryl-3',4'-trihydroxy-2'-oxopentyl)-amino-4-oxopyrimidine (R05048, EC 3.5.4.16). Catalysed by GTP cyclohydrolase IA: GCH1.
(4) 2,5-Diamino-6-(5'-triphosphoryl-3',4'-trihydroxy-2'-oxopentyl)-amino-4-oxopyrimidine <=> 7,8-Dihydroneopterin 3'-triphosphate. 7,8-Dihydroneopterin 3'-triphosphate + H2O <=> 2,5-Diamino-6-(5'-triphosphoryl-3',4'-trihydroxy-2'-oxopentyl)-amino-4-oxopyrimidine (R04639, EC 3.5.4.16). Catalysed by GTP cyclohydrolase IA: GCH1.
(5) 7,8-Dihydroneopterin 3'-triphosphate <=> 6-Pyruvoyltetrahydropterin. 7,8-Dihydroneopterin 3'-triphosphate <=> 6-Pyruvoyltetrahydropterin + Triphosphate (R04286, EC 4.2.3.12). Catalysed by 6-pyruvoyltetrahydropterin/6-carboxytetrahydropterin synthase: PTS (103618598).
(6) 6-Pyruvoyltetrahydropterin <=> Tetrahydrobiopterin. Tetrahydrobiopterin + 2 NADP+ <=> 6-Pyruvoyltetrahydropterin + 2 NADPH + 2 H+ (R08208, EC 1.1.1.153). Catalysed by sepiapterin reductase: SPR (103617751).

[Pyrimidine deoxyribonucleotide biosynthesis, UDP => dTTP (module M00938, complete in this genome)]
(1) UDP <=> dUDP. Reaction R02018 (RRM1, RRM2B, RRM2), as in step 7 of module M00053.
(2) dUDP <=> dUTP. Reaction R02331 (NME7, NME6, NME3, 103625043, AK9), as in step 8 of module M00053.
(3) dUTP <=> dUMP. dUTP + H2O <=> dUMP + Diphosphate (R02100, EC 3.6.1.23). Catalysed by dUTP diphosphatase: DUT (103621257).
